3-hydroxypropanoate cycle in Bifidobacterium animalis
Subsystem of YL2 (AGStecher/OMM12-Resource), a genome-scale metabolic model of Bifidobacterium animalis. It holds 5 reactions and 2 genes.

1. Propanoyl-CoA:carbon-dioxide ligase (ADP-forming) (rxn01355_c0), EC 6.4.1.3
   ATP + H2CO3 + Propionyl-CoA → H+ + ADP + Phosphate + D-methylmalonyl-CoA  (cytosol)
   Genes: QQQ90615_1
   KEGG R01859; MetaNetX MNXR103100

2. Acetyl-CoA carbon-dioxide ligase (rxn05321_c0), EC 2.1.3.15
   Acetyl-CoA + carboxybiotin → Malonyl-CoA + BIOT  (cytosol)
   Genes: QQQ90616_1

3. butanoyl-CoA:carbon-dioxide ligase (ADP-forming) (rxn14157_c0), EC 6.4.1.3
   4 H+ + ATP + H2CO3 + Butyryl-CoA → ADP + Phosphate + Ethylmalonyl-CoA  (cytosol)
   Genes: QQQ90615_1
   KEGG R08924; MetaNetX MNXR112415

4. biotin-carboxyl-carrier-protein:carbon-dioxide ligase (ADP-forming) (rxn06672_c0), EC 6.3.4.14
   ATP + H2CO3 + Holo-[carboxylase] → H+ + ADP + Phosphate + Carboxybiotin-carboxyl-carrier protein  (cytosol)
   Genes: QQQ90616_1
   KEGG R04385; MetaNetX MNXR96330

5. Acetyl-CoA:carbon-dioxide ligase (ADP-forming) (rxn06673_c0), EC 2.1.3.15
   Acetyl-CoA + Carboxybiotin-carboxyl-carrier protein → Malonyl-CoA + Holo-[carboxylase]  (cytosol)
   Genes: QQQ90616_1
   KEGG R04386; MetaNetX MNXR95220

Genes: QQQ90615_1, QQQ90616_1